Path2Models BMID000000142444: Terpenoid backbone biosynthesis
Organism: Alcanivorax dieselolei (strain DSM 16502 / CGMCC 1.3690 / B-5)
15 reactions and 20 genes.
The model assigns no subsystems; reactions are grouped by the KEGG pathway of their KEGG reaction, so a group may be only a fragment of its pathway. Arrows are two-way because the pipeline did not curate directions.

1. Acetyl-CoA:acetyl-CoA C-acetyltransferase (MNXR341_i), EC 2.3.1.16, 2.3.1.9
   CoA + acetoacetyl-CoA(4-) <=> 2 acetyl-CoA(4-)  (intracellular)
   Genes: B5T_00675 or B5T_00698 or B5T_01459 or B5T_01614 or B5T_01684 or B5T_02068 or B5T_02906 or B5T_03038 or B5T_03372 or B5T_04210

2. 1-Deoxy-D-xylulose-5-phosphate pyruvate-lyase (carboxylating) (MNXR1819_i), EC 2.2.1.7
   H(+) + pyruvate + D-glyceraldehyde 3-phosphate <=> CO(2) + 1-deoxy-D-xylulose 5-phosphate(2-)  (intracellular)
   Genes: B5T_00866

3. 1-Deoxy-D-xylulose-5-phosphate isomeroreductase (MNXR1818_i), EC 1.1.1.267
   H(+) + NADPH + 1-deoxy-D-xylulose 5-phosphate(2-) <=> 2-C-methyl-D-erythritol 4-phosphate(2-) + NADP(+)  (intracellular)
   Genes: B5T_01927

4. CTP: 2-C-Methyl-D-erythritol 4-phosphate cytidylyltransferase (MNXR3483_i), EC 2.7.7.60
   H(+) + diphosphate(3-) + 4-CDP-2-C-methyl-D-erythritol(2-) <=> H(+) + 2-C-methyl-D-erythritol 4-phosphate(2-) + CTP(3-)  (intracellular)
   Genes: B5T_01945

5. dimethyallyl diphosphate:NADP+ oxidoreductase (MNXR57608_i), EC 1.17.1.2
   Dimethylallyl diphosphate + H2O + NADP(+) <=> H(+) + NADPH + 1-hydroxy-2-methyl-2-(E)-butenyl 4-diphosphate  (intracellular)
   Genes: B5T_03719

6. (E)-4-hydroxy-3-methylbut-2-en-1-yl-diphosphate:oxidized ferredoxin oxidoreductase (hydrating) (MNXR57061_i), EC 1.17.7.1
   H(+) + 2-C-methyl-D-erythritol 2,4-cyclic diphosphate(2-) + 2 reduced ferredoxin <=> 2 oxidized ferredoxin + H2O + 1-hydroxy-2-methyl-2-(E)-butenyl 4-diphosphate  (intracellular)
   Genes: B5T_01194

7. R08210 (MNXR55241_i), EC 1.17.1.2
   Dimethylallyl diphosphate + H2O + NAD(+) <=> H(+) + NADH(2-) + 1-hydroxy-2-methyl-2-(E)-butenyl 4-diphosphate  (intracellular)
   Genes: B5T_03719

8. isopentenyl-diphosphate:NAD(P)+ oxidoreductase (MNXR57060_i), EC 1.17.1.2
   H2O + NADP(+) + Isopentenyl diphosphate <=> H(+) + NADPH + 1-hydroxy-2-methyl-2-(E)-butenyl 4-diphosphate  (intracellular)
   Genes: B5T_03719

9. isopentenyl-diphosphate:NAD+ oxidoreductase (MNXR55660_i), EC 1.17.1.2
   H2O + NAD(+) + Isopentenyl diphosphate <=> H(+) + NADH(2-) + 1-hydroxy-2-methyl-2-(E)-butenyl 4-diphosphate  (intracellular)
   Genes: B5T_03719

10. (R)-Mevalonate:NAD+ oxidoreductase (CoA-acetylating) (MNXR14942_i), EC 1.1.1.88
   2 H(+) + 2 NADH(2-) + (3S)-3-hydroxy-3-methylglutaryl-CoA(5-) <=> CoA + (R)-mevalonate + 2 NAD(+)  (intracellular)
   Genes: B5T_00170

11. (R)-Mevalonate:NADP+ oxidoreductase (CoA acylating) (MNXR2981_i), EC 1.1.1.34
   2 H(+) + (3S)-3-hydroxy-3-methylglutaryl-CoA(5-) + 2 NADPH <=> CoA + (R)-mevalonate + 2 NADP(+)  (intracellular)
   Genes: B5T_00170

12. ATP:4-(Cytidine 5'-diphospho)-2-C-methyl-D-erythritol 2-phosphotransferase (MNXR1102_i), EC 2.7.1.148
   H(+) + 4-CDP-2-C-methyl-D-erythritol 2-phosphate + ADP <=> 4-CDP-2-C-methyl-D-erythritol(2-) + ATP  (intracellular)
   Genes: B5T_03629

13. 2-Phospho-4-(cytidine 5'-diphospho)-2-C-methyl-D-erythritol CMP-lyase (cyclizing) (MNXR3474_i), EC 4.6.1.12
   4-CDP-2-C-methyl-D-erythritol 2-phosphate <=> 2-C-methyl-D-erythritol 2,4-cyclic diphosphate(2-) + CMP  (intracellular)
   Genes: B5T_01946

14. (2E,6E)-farnesyl-diphosphate:isopentenyl-diphosphate cistransferase (adding 8 isopentenyl units) (MNXR55990_i), EC 2.5.1.31
   Farnesyl diphosphate + 8 Isopentenyl diphosphate <=> 8 diphosphate(3-) + Undecaprenyl diphosphate  (intracellular)
   Genes: B5T_01925

15. (2E,6E)-farnesyl-diphosphate:isopentenyl-diphosphate farnesyltranstransferase (adding 5 isopentenyl units) (MNXR55805_i), EC 2.5.1.90
   Farnesyl diphosphate + 5 Isopentenyl diphosphate <=> 5 diphosphate(3-) + all-trans-Octaprenyl diphosphate  (intracellular)
   Genes: B5T_03730